One subsystem of AGORA 1.03 Eubacterium cylindroides T2-87, a genome-scale metabolic model of Eubacterium cylindroides T2-87: 3 reactions and 2 genes.

1. prephenate dehydrogenase, EC 1.3.1.12
   NAD+ + Prephenate => 3-(4-hydroxyphenyl)pyruvate + CO2 + NADH  (cytosol)
   Genes: g.3100.peg.1035

2. Tyrosine Transaminase, EC 2.6.1.1, 2.6.1.5, 2.6.1.57
   2-Oxoglutarate + L-tyrosine <=> 3-(4-hydroxyphenyl)pyruvate + L-glutamate(1-)  (cytosol)
   Genes: g.3100.peg.1512

3. PrephenateNADP+ oxidoreductase(decarboxylating), EC 1.3.1.13
   NADP+ + Prephenate => 3-(4-hydroxyphenyl)pyruvate + CO2 + NADPH  (cytosol)
   Genes: g.3100.peg.1035

Subsystem: Tyrosine metabolism